AGORA2 Helicobacter pylori Hp P 28b: Beta-alanine metabolism
Organism: Helicobacter pylori Hp P 28b
3 reactions and 4 genes.
Reactions are grouped by the subsystem they have in other AGORA2 strains.

reaction | equation | compartment | EC | gene rule | PMID
Aminobutyraldehyde Dehydrogenase | 4-Aminobutanal + H2O + NAD+ -> 4-Aminobutanoate + 2 H+ + NADH | cytoplasm | 1.2.1.-, 1.2.1.19, 1.2.1.3 | WP_000860885.1 or AYS38_RS05650 | -
Aspartate 1-Decarboxylase | L-aspartate + H+ -> beta-alanine + CO2 | cytoplasm | 4.1.1.11, 4.1.1.15 | 992114.3.27.peg | -
beta-Alanyl-N(pai)-methyl-L-histidine hydrolase | Anserine + H2O <-> 3-Methylhistidine + beta-alanine | cytoplasm | - | AYS38_RS01980 | -